One subsystem of AGORA2 Porphyromonadaceae nov ERR2221378, a genome-scale metabolic model of Porphyromonadaceae nov ERR2221378, version 2.01: 10 reactions and 11 genes.
Reactions are grouped by the subsystem they have in other AGORA2 strains.

reaction | equation | compartment | EC | gene rule | PMID
2-oxoglutarate synthase (rev) | CO2 + Reduced ferredoxin + Succinyl-CoA <=> 2-Oxoglutarate + CoA + Oxidized ferredoxin + H+ | cytoplasm | 1.2.7.3 | ERR2221378.contigs.RAST.CDS.2293 or ERR2221378.contigs.RAST.CDS.2389 or ERR2221378.contigs.RAST.CDS.2391 or ERR2221378.contigs.RAST.CDS.2390 or ERR2221378.contigs.RAST.CDS.2294 or ERR2221378.contigs.RAST.CDS.2388 | -
succinate dehyrdogenase | FADH2 + Ubiquinone-8 <=> FAD + Ubiquinol-8 | cytoplasm | 1.3.99.1 | ERR2221378.contigs.RAST.CDS.184 and ERR2221378.contigs.RAST.CDS.183 | -
fumarate reductase | Fumarate + Menaquinol 8 => Menaquinone 8 + Succinate | cytoplasm | 1.3.99.1 | ERR2221378.contigs.RAST.CDS.184 or (ERR2221378.contigs.RAST.CDS.183 and ERR2221378.contigs.RAST.CDS.184) | -
succinate dehydrogenase | FAD + Succinate <=> FADH2 + Fumarate | cytoplasm | 1.3.5.2 | unknown gene and ERR2221378.contigs.RAST.CDS.184 and ERR2221378.contigs.RAST.CDS.183 | -
fumarate reductase | 2-Demethylmenaquinol 8 + Fumarate => 2-Demethylmenaquinone 8 + Succinate | cytoplasm | 1.3.99.1 | ERR2221378.contigs.RAST.CDS.184 or (ERR2221378.contigs.RAST.CDS.184 and ERR2221378.contigs.RAST.CDS.183) | -
succinate dehydrogenase (irreversible) | Ubiquinone-8 + Succinate => Fumarate + Ubiquinol-8 | cytoplasm | 1.3.5.2 | ERR2221378.contigs.RAST.CDS.184 or (ERR2221378.contigs.RAST.CDS.183 and ERR2221378.contigs.RAST.CDS.184) | -
fumarate reductase | Fumarate + Ubiquinol-8 => Ubiquinone-8 + Succinate | cytoplasm | 1.3.99.1 | - | -
Fumarase | Fumarate + H2O <=> L-malate | cytoplasm | 4.2.1.2 | ERR2221378.contigs.RAST.CDS.1293 | -
Malate Dehydrogenase | L-malate + NAD+ <=> H+ + NADH + Oxaloacetate | cytoplasm | 1.1.1.299, 1.1.1.37 | ERR2221378.contigs.RAST.CDS.2277 | -
phosphoenolpyruvate carboxykinase | ATP + Oxaloacetate <=> ADP + CO2 + Phosphoenolpyruvate | cytoplasm | 4.1.1.49 | ERR2221378.contigs.RAST.CDS.608 | -

Subsystem: Citric acid cycle